Pathway: Carbon metabolism - Pasteurella dagmatis
KEGG pathway pdag01200
Organism: Pasteurella dagmatis (Prokaryotes > Bacteria > other Gammaproteobacteria > Pasteurella)
Derived from the reference map by orthology, which does not show that the pathway is active here.
Class: Pathway map

Pentose phosphate pathway (Pentose phosphate cycle) (module M00004, complete in this genome):
Step 1: beta-D-Glucose 6-phosphate => D-Glucono-1,5-lactone 6-phosphate. beta-D-Glucose 6-phosphate + NADP+ <=> D-Glucono-1,5-lactone 6-phosphate + NADPH + H+ (R02736, EC 1.1.1.363, 1.1.1.49). Catalysed by glucose-6-phosphate 1-dehydrogenase: zwf (4362423_01732). Alternatively: beta-D-Glucose 6-phosphate + NAD+ <=> D-Glucono-1,5-lactone 6-phosphate + NADH + H+ (R10907, EC 1.1.1.363). Catalysed by glucose-6-phosphate 1-dehydrogenase: zwf.
Step 2: D-Glucono-1,5-lactone 6-phosphate => 6-Phospho-D-gluconate. D-Glucono-1,5-lactone 6-phosphate + H2O <=> 6-Phospho-D-gluconate (R02035, EC 3.1.1.31). Catalysed by 6-phosphogluconolactonase: pgl (4362423_01733).
Step 3: 6-Phospho-D-gluconate => D-Ribulose 5-phosphate. 6-Phospho-D-gluconate + NADP+ <=> D-Ribulose 5-phosphate + CO2 + NADPH + H+ (R01528, EC 1.1.1.44). Catalysed by 6-phosphogluconate dehydrogenase: gnd (4362423_01735). Alternatively: 6-Phospho-D-gluconate + NAD+ <=> D-Ribulose 5-phosphate + CO2 + NADH + H+ (R10221, EC 1.1.1.343). Catalysed by 6-phosphogluconate dehydrogenase: gnd.
Step 4: D-Ribulose 5-phosphate <=> D-Xylulose 5-phosphate (R01529, EC 5.1.3.1). Catalysed by ribulose-phosphate 3-epimerase: dod_2 (4362423_01673).
Step 5: From the product of step 3: D-Ribulose 5-phosphate <=> D-Ribose 5-phosphate. D-Ribose 5-phosphate <=> D-Ribulose 5-phosphate (R01056, EC 5.3.1.6). Catalysed by ribose 5-phosphate isomerase A: rpiA (4362423_01462).
Step 6: D-Ribose 5-phosphate + D-Xylulose 5-phosphate <=> Sedoheptulose 7-phosphate + D-Glyceraldehyde 3-phosphate. Sedoheptulose 7-phosphate + D-Glyceraldehyde 3-phosphate <=> D-Ribose 5-phosphate + D-Xylulose 5-phosphate (R01641, EC 2.2.1.1). Catalysed by transketolase: tktB (4362423_01639).
Step 7: Sedoheptulose 7-phosphate + D-Glyceraldehyde 3-phosphate <=> D-Erythrose 4-phosphate + D-Fructose 6-phosphate (R08575, EC 2.2.1.2). Catalysed by transaldolase: talA (4362423_01691).
Step 8: D-Erythrose 4-phosphate + D-Xylulose 5-phosphate <=> D-Fructose 6-phosphate + D-Glyceraldehyde 3-phosphate. D-Fructose 6-phosphate + D-Glyceraldehyde 3-phosphate <=> D-Erythrose 4-phosphate + D-Xylulose 5-phosphate (R01067, EC 2.2.1.1). Catalysed by transketolase: tktB.
Step 9: D-Fructose 6-phosphate <=> alpha-D-Glucose 6-phosphate. alpha-D-Glucose 6-phosphate <=> D-Fructose 6-phosphate (R13199, EC 5.3.1.9). Catalysed by glucose-6-phosphate isomerase: pgi (4362423_00879).
Step 10: alpha-D-Glucose 6-phosphate <=> beta-D-Glucose 6-phosphate (R02739, EC 5.3.1.9). Catalysed by glucose-6-phosphate isomerase: pgi.

Citrate cycle (TCA cycle, Krebs cycle) (module M00009, complete in this genome):
Step 1: Acetyl-CoA + Oxaloacetate <=> Citrate. Citrate + CoA <=> Acetyl-CoA + H2O + Oxaloacetate (R00351, EC 2.3.3.1). Catalysed by citrate synthase: gltA (4362423_00901).
Step 2: Citrate => Isocitrate. Citrate <=> cis-Aconitate + H2O (R01325, EC 4.2.1.3). Catalysed by aconitate hydratase 2 / 2-methylisocitrate dehydratase: acnB (4362423_01146). Then: Isocitrate <=> cis-Aconitate + H2O (R01900, EC 4.2.1.3). Catalysed by aconitate hydratase 2 / 2-methylisocitrate dehydratase: acnB. Alternatively: Citrate <=> Isocitrate (R01324, EC 4.2.1.3). Catalysed by aconitate hydratase 2 / 2-methylisocitrate dehydratase: acnB.
Step 3: Isocitrate => 2-Oxoglutarate. Isocitrate + NADP+ <=> Oxalosuccinate + NADPH + H+ (R01899, EC 1.1.1.42). Catalysed by isocitrate dehydrogenase: icd (4362423_01687). Then: Oxalosuccinate <=> 2-Oxoglutarate + CO2 (R00268, EC 1.1.1.42). Catalysed by isocitrate dehydrogenase: icd. Alternatively: Isocitrate + NADP+ <=> 2-Oxoglutarate + CO2 + NADPH + H+ (R00267, EC 1.1.1.42). Catalysed by isocitrate dehydrogenase: icd.
Step 4: 2-Oxoglutarate + Enzyme N6-(lipoyl)lysine => [Dihydrolipoyllysine-residue succinyltransferase] S-succinyldihydrolipoyllysine. 2-Oxoglutarate + Thiamin diphosphate <=> 3-Carboxy-1-hydroxypropyl-ThPP + CO2 (R00621, EC 1.2.4.2). Catalysed by 2-oxoglutarate dehydrogenase E1 component: sucA (4362423_00900). Then: 3-Carboxy-1-hydroxypropyl-ThPP + Enzyme N6-(lipoyl)lysine <=> [Dihydrolipoyllysine-residue succinyltransferase] S-succinyldihydrolipoyllysine + Thiamin diphosphate (R03316, EC 1.2.4.2). Catalysed by 2-oxoglutarate dehydrogenase E1 component: sucA. Alternatively: 2-Oxoglutarate + Enzyme N6-(lipoyl)lysine <=> [Dihydrolipoyllysine-residue succinyltransferase] S-succinyldihydrolipoyllysine + CO2 (R01700, EC 1.2.4.2). Catalysed by 2-oxoglutarate dehydrogenase E1 component: sucA.
Step 5: [Dihydrolipoyllysine-residue succinyltransferase] S-succinyldihydrolipoyllysine => Succinyl-CoA + Enzyme N6-(dihydrolipoyl)lysine. Succinyl-CoA + Enzyme N6-(dihydrolipoyl)lysine <=> CoA + [Dihydrolipoyllysine-residue succinyltransferase] S-succinyldihydrolipoyllysine (R02570, EC 2.3.1.61). Catalysed by 2-oxoglutarate dehydrogenase E2 component (dihydrolipoamide succinyltransferase): sucB (4362423_00899).
Step 6: Enzyme N6-(dihydrolipoyl)lysine => Enzyme N6-(lipoyl)lysine. Enzyme N6-(dihydrolipoyl)lysine + NAD+ <=> Enzyme N6-(lipoyl)lysine + NADH + H+ (R07618, EC 1.8.1.4). Catalysed by dihydrolipoyl dehydrogenase: lpd (4362423_00573).
Step 7: Succinyl-CoA <=> Succinate. ATP + Succinate + CoA <=> ADP + Orthophosphate + Succinyl-CoA (R00405, EC 6.2.1.5). Catalysed by succinyl-CoA synthetase alpha subunit: sucD (4362423_00897); succinyl-CoA synthetase beta subunit: sucC (4362423_00898).
Step 8: Succinate <=> Fumarate. Quinone + Succinate <=> Hydroquinone + Fumarate (R02164, EC 1.3.5.1). Catalysed by succinate dehydrogenase flavoprotein subunit: frdA_1 (4362423_01149); succinate dehydrogenase iron-sulfur subunit: frdB (4362423_01150); succinate dehydrogenase subunit C: frdC (4362423_01151); succinate dehydrogenase subunit D: frdD (4362423_01152).
Step 9: Fumarate <=> (S)-Malate. (S)-Malate <=> Fumarate + H2O (R01082, EC 4.2.1.2). Catalysed by fumarate hydratase, class II: fumC (4362423_01106).
Step 10: (S)-Malate <=> Oxaloacetate. (S)-Malate + NAD+ <=> Oxaloacetate + NADH + H+ (R00342, EC 1.1.1.37). Catalysed by malate dehydrogenase: mdh (4362423_00924).

Glycolysis, core module involving three-carbon compounds (module M00002, complete in this genome):
Step 1: Glycerone phosphate <=> D-Glyceraldehyde 3-phosphate. D-Glyceraldehyde 3-phosphate <=> Glycerone phosphate (R01015, EC 5.3.1.1). Catalysed by triosephosphate isomerase (TIM): tpiA1 (4362423_01584).
Step 2: D-Glyceraldehyde 3-phosphate <=> 3-Phospho-D-glyceroyl phosphate. D-Glyceraldehyde 3-phosphate + Orthophosphate + NAD+ <=> 3-Phospho-D-glyceroyl phosphate + NADH + H+ (R01061, EC 1.2.1.12). Catalysed by glyceraldehyde 3-phosphate dehydrogenase (phosphorylating): gapA (4362423_01274).
Step 3: 3-Phospho-D-glyceroyl phosphate <=> 3-Phospho-D-glycerate. ATP + 3-Phospho-D-glycerate <=> ADP + 3-Phospho-D-glyceroyl phosphate (R01512, EC 2.7.2.3). Catalysed by phosphoglycerate kinase: pgk (4362423_02012).
Step 4: 3-Phospho-D-glycerate <=> 2-Phospho-D-glycerate. 2-Phospho-D-glycerate <=> 3-Phospho-D-glycerate (R01518, EC 5.4.2.11). Catalysed by 2,3-bisphosphoglycerate-dependent phosphoglycerate mutase: gpmA (4362423_01830).
Step 5: 2-Phospho-D-glycerate <=> Phosphoenolpyruvate. 2-Phospho-D-glycerate <=> Phosphoenolpyruvate + H2O (R00658, EC 4.2.1.11). Catalysed by enolase 1/2/3: eno (4362423_02061).
Step 6: Phosphoenolpyruvate => Pyruvate. ATP + Pyruvate <=> ADP + Phosphoenolpyruvate (R00200, EC 2.7.1.40). Catalysed by pyruvate kinase: pykA (4362423_00790).

Serine biosynthesis, glycerate-3P => serine (module M00020, complete in this genome):
Step 1: 3-Phospho-D-glycerate => 3-Phosphonooxypyruvate. 3-Phospho-D-glycerate + NAD+ <=> 3-Phosphonooxypyruvate + NADH + H+ (R01513, EC 1.1.1.95). Catalysed by D-3-phosphoglycerate dehydrogenase / 2-oxoglutarate reductase: serA (4362423_01463).
Step 2: 3-Phosphonooxypyruvate => O-Phospho-L-serine. O-Phospho-L-serine + 2-Oxoglutarate <=> 3-Phosphonooxypyruvate + L-Glutamate (R04173, EC 2.6.1.52). Catalysed by phosphoserine aminotransferase: serC (4362423_01127).
Step 3: O-Phospho-L-serine => L-Serine. O-Phospho-L-serine + H2O <=> L-Serine + Orthophosphate (R00582, EC 3.1.3.3). Catalysed by phosphoserine phosphatase: serB (4362423_01436).

Cysteine biosynthesis, serine => cysteine (module M00021, complete in this genome):
Step 1: L-Serine => O-Acetyl-L-serine. L-Serine + Acetyl-CoA <=> O-Acetyl-L-serine + CoA (R00586, EC 2.3.1.30). Catalysed by serine O-acetyltransferase: cysE (4362423_01744).
Step 2: O-Acetyl-L-serine + Hydrogen sulfide => L-Cysteine. O-Acetyl-L-serine + Hydrogen sulfide <=> L-Cysteine + Acetate (R00897, EC 2.5.1.47). Catalysed by cysteine synthase: cysK (4362423_02060).

Phosphate acetyltransferase-acetate kinase pathway, acetyl-CoA => acetate (module M00579, complete in this genome):
Step 1: Acetyl-CoA <=> Acetyl phosphate. Acetyl-CoA + Orthophosphate <=> CoA + Acetyl phosphate (R00230, EC 2.3.1.8). Catalysed by phosphate acetyltransferase: pta (4362423_00699).
Step 2: Acetyl phosphate <=> Acetate. ATP + Acetate <=> ADP + Acetyl phosphate (R00315, EC 2.7.2.1). Catalysed by acetate kinase: ackA (4362423_00700).

Reductive pentose phosphate cycle (Calvin cycle) (module M00165, partly present):
Step 1: CO2 + D-Ribulose 1,5-bisphosphate => 3-Phospho-D-glycerate. Reaction R00024. No gene is listed for this step.
Step 2: 3-Phospho-D-glycerate <=> 3-Phospho-D-glyceroyl phosphate. Reaction R01512 (pgk), as in step 3 of module M00002.
Step 3: 3-Phospho-D-glyceroyl phosphate <=> D-Glyceraldehyde 3-phosphate. Reaction R01061 (gapA), as in step 2 of module M00002.
Step 4: D-Glyceraldehyde 3-phosphate <=> Glycerone phosphate. Reaction R01015 (tpiA1), as in step 1 of module M00002.
Step 5: D-Glyceraldehyde 3-phosphate + Glycerone phosphate <=> D-Fructose 1,6-bisphosphate. D-Fructose 1,6-bisphosphate <=> Glycerone phosphate + D-Glyceraldehyde 3-phosphate (R01068, EC 4.1.2.13). Catalysed by fructose-bisphosphate aldolase, class II: fbaA (4362423_01916), fba (4362423_02014).
Step 6: D-Fructose 1,6-bisphosphate => D-Fructose 6-phosphate. D-Fructose 1,6-bisphosphate + H2O <=> D-Fructose 6-phosphate + Orthophosphate (R00762, EC 3.1.3.11). Catalysed by fructose-1,6-bisphosphatase II: glpX (4362423_01796); fructose-1,6-bisphosphatase I: fbp (4362423_01282).
Step 7: D-Fructose 6-phosphate + D-Glyceraldehyde 3-phosphate <=> D-Erythrose 4-phosphate + D-Xylulose 5-phosphate. Reaction R01067 (tktB), as in step 8 of module M00004.
Step 8: D-Erythrose 4-phosphate + Glycerone phosphate => Sedoheptulose 1,7-bisphosphate. Sedoheptulose 1,7-bisphosphate <=> Glycerone phosphate + D-Erythrose 4-phosphate (R01829, EC 4.1.2.13). Catalysed by fructose-bisphosphate aldolase, class II: fbaA, fba.
Step 9: From the product of step 7: D-Erythrose 4-phosphate + D-Fructose 6-phosphate <=> Sedoheptulose 7-phosphate + D-Glyceraldehyde 3-phosphate. Reaction R08575 (talA), as in step 7 of module M00004.
Step 10: From the product of step 8: Sedoheptulose 1,7-bisphosphate => Sedoheptulose 7-phosphate. Reaction R01845. No gene is listed for this step.
Step 11: Sedoheptulose 7-phosphate + D-Glyceraldehyde 3-phosphate <=> D-Ribose 5-phosphate + D-Xylulose 5-phosphate. Reaction R01641 (tktB), as in step 6 of module M00004.
Step 12: D-Ribose 5-phosphate <=> D-Ribulose 5-phosphate. Reaction R01056 (rpiA), as in step 5 of module M00004.
Step 13: From the product of step 11: D-Xylulose 5-phosphate <=> D-Ribulose 5-phosphate. Reaction R01529 (dod_2), as in step 4 of module M00004.
Step 14: D-Ribulose 5-phosphate => D-Ribulose 1,5-bisphosphate. Reaction R01523. No gene is listed for this step.

Formaldehyde assimilation, serine pathway (module M00346, partly present):
Step 1: Glycine => L-Serine. 5,10-Methylenetetrahydrofolate + Glycine + H2O <=> Tetrahydrofolate + L-Serine (R00945, EC 2.1.2.1). Catalysed by glycine hydroxymethyltransferase: glyA (4362423_00430).
Step 2: L-Serine => Hydroxypyruvate. Reaction R00588. No gene is listed for this step.
Step 3: Hydroxypyruvate => D-Glycerate. D-Glycerate + NAD+ <=> Hydroxypyruvate + NADH + H+ (R01388, EC 1.1.1.29). Catalysed by glycerate dehydrogenase: 4362423_00913.
Step 4: D-Glycerate => 2-Phospho-D-glycerate. Reaction R08572. No gene is listed for this step.
Step 5: 2-Phospho-D-glycerate <=> Phosphoenolpyruvate. Reaction R00658 (eno), as in step 5 of module M00002.
Step 6: Phosphoenolpyruvate => Oxaloacetate. Orthophosphate + Oxaloacetate <=> H2O + Phosphoenolpyruvate + CO2 (R00345, EC 4.1.1.31). Catalysed by phosphoenolpyruvate carboxylase: ppc (4362423_00814).
Step 7: Oxaloacetate <=> (S)-Malate. Reaction R00342 (mdh), as in step 10 of module M00009.
Step 8: (S)-Malate => L-Malyl-CoA. Reaction R01256. No gene is listed for this step.
Step 9: L-Malyl-CoA <=> Glyoxylate. Reaction R00473. No gene is listed for this step.
Step 10: Glyoxylate => Glycine. Reaction R00588. No gene is listed for this step.

Further reactions:
Acetyl-CoA => Malonyl-CoA. ATP + Acetyl-CoA + HCO3- <=> ADP + Orthophosphate + Malonyl-CoA (R00742, EC 6.4.1.2). Catalysed by acetyl-CoA carboxylase, biotin carboxylase subunit: accC (4362423_01236); acetyl-CoA carboxylase carboxyl transferase subunit alpha: accA (4362423_00889); acetyl-CoA carboxylase carboxyl transferase subunit beta: accD (4362423_00773); acetyl-CoA carboxylase biotin carboxyl carrier protein: accB (4362423_01237).
Acetoacetyl-CoA <=> Acetyl-CoA. 2 Acetyl-CoA <=> CoA + Acetoacetyl-CoA (R00238, EC 2.3.1.9). Catalysed by acetyl-CoA C-acetyltransferase: thlA (4362423_01899).
D-Fructose 6-phosphate => D-Fructose 1,6-bisphosphate. ATP + D-Fructose 6-phosphate <=> ADP + D-Fructose 1,6-bisphosphate (R00756, EC 2.7.1.11). Catalysed by 6-phosphofructokinase 1: pfkA (4362423_00363).
Hydrogen peroxide => Oxygen. 2 Hydrogen peroxide <=> Oxygen + 2 H2O (R00009, EC 1.11.1.6). Catalysed by catalase: katA (4362423_01334).
Glycine => Ammonia. Glycine + Tetrahydrofolate + NAD+ <=> 5,10-Methylenetetrahydrofolate + Ammonia + CO2 + NADH + H+ (R01221, EC 1.4.1.27). Catalysed by dihydrolipoyl dehydrogenase: lpd.
CO2 => Formate. CO2 + Hydrogen <=> Formate (R12754, EC 1.17.98.5). Catalysed by formate dehydrogenase (hydrogenase) / hydrogen-dependent carbon dioxide reductase: fdxG (4362423_00443).
10-Formyltetrahydrofolate => 5,10-Methenyltetrahydrofolate. 5,10-Methenyltetrahydrofolate + H2O <=> 10-Formyltetrahydrofolate + H+ (R01655, EC 3.5.4.9). Catalysed by methylenetetrahydrofolate dehydrogenase (NADP+) / methenyltetrahydrofolate cyclohydrolase: folD (4362423_00092).
5,10-Methenyltetrahydrofolate => 5,10-Methylenetetrahydrofolate. 5,10-Methylenetetrahydrofolate + NADP+ <=> 5,10-Methenyltetrahydrofolate + NADPH (R01220, EC 1.5.1.5). Catalysed by methylenetetrahydrofolate dehydrogenase (NADP+) / methenyltetrahydrofolate cyclohydrolase: folD.
5,10-Methylenetetrahydrofolate => 5-Methyltetrahydrofolate. 5-Methyltetrahydrofolate + NAD+ <=> 5,10-Methylenetetrahydrofolate + NADH + H+ (R07168, EC 1.5.1.54). Catalysed by methylenetetrahydrofolate reductase (NADH): metF (4362423_00965).
2-Dehydro-3-deoxy-6-phospho-D-gluconate <=> D-Glyceraldehyde 3-phosphate + Pyruvate (R05605, EC 4.1.2.14). Catalysed by 2-dehydro-3-deoxyphosphogluconate aldolase / (4S)-4-hydroxy-2-oxoglutarate aldolase: eda1 (4362423_00172).
Oxaloacetate => Phosphoenolpyruvate. ATP + Oxaloacetate <=> ADP + Phosphoenolpyruvate + CO2 (R00341, EC 4.1.1.49). Catalysed by phosphoenolpyruvate carboxykinase (ATP): pckA (4362423_01724).
(S)-Malate <=> Pyruvate + CO2. (S)-Malate + NADP+ <=> Pyruvate + CO2 + NADPH + H+ (R00216, EC 1.1.1.40). Catalysed by malate dehydrogenase (oxaloacetate-decarboxylating)(NADP+): maeB (4362423_01370).
Dihydrolipoylprotein => Lipoylprotein. Dihydrolipoylprotein + NAD+ <=> Lipoylprotein + NADH + H+ (R03815, EC 1.8.1.4). Catalysed by dihydrolipoyl dehydrogenase: lpd.
D-Ribose 5-phosphate <=> 5-Phospho-alpha-D-ribose 1-diphosphate. ATP + D-Ribose 5-phosphate <=> AMP + 5-Phospho-alpha-D-ribose 1-diphosphate (R01049, EC 2.7.6.1). Catalysed by ribose-phosphate pyrophosphokinase: prs (4362423_00615).
(Z)-But-2-ene-1,2,3-tricarboxylate <=> (2S,3R)-3-Hydroxybutane-1,2,3-tricarboxylate. (2S,3R)-3-Hydroxybutane-1,2,3-tricarboxylate <=> (Z)-But-2-ene-1,2,3-tricarboxylate + H2O (R04425, EC 4.2.1.99). Catalysed by aconitate hydratase 2 / 2-methylisocitrate dehydratase: acnB.
Pyruvate => Acetyl-CoA. Pyruvate + CoA + NAD+ <=> Acetyl-CoA + CO2 + NADH + H+ (R00209, EC 1.2.1.104). Catalysed by pyruvate dehydrogenase E1 component: aceE (4362423_00571); dihydrolipoyl dehydrogenase: lpd; pyruvate dehydrogenase E2 component (dihydrolipoyllysine-residue acetyltransferase): aceF (4362423_00572).
2-Oxoglutarate => Succinyl-CoA. 2-Oxoglutarate + CoA + NAD+ <=> Succinyl-CoA + CO2 + NADH + H+ (R08549, EC 1.2.1.105). Catalysed by 2-oxoglutarate dehydrogenase E1 component: sucA; dihydrolipoyl dehydrogenase: lpd; 2-oxoglutarate dehydrogenase E2 component (dihydrolipoamide succinyltransferase): sucB.
alpha-D-Glucose 6-phosphate <=> beta-D-Fructose 6-phosphate (R02740, EC 5.3.1.9). Catalysed by glucose-6-phosphate isomerase: pgi.
L-Serine => Ammonia + Pyruvate. L-Serine <=> Pyruvate + Ammonia (R00220, EC 4.3.1.17, 4.3.1.19). Catalysed by L-serine dehydratase: sdaA (4362423_01331); threonine dehydratase: ilvA (4362423_01668).
Ammonia => Carbamoyl phosphate. ATP + Ammonia + HCO3- <=> ADP + Carbamoyl phosphate + H2O (R00150, EC 2.7.2.2). Catalysed by carbamate kinase: arcC1 (4362423_00475).
Formate => CO2. Formate + NAD+ <=> H+ + CO2 + NADH (R00519, EC 1.17.1.9). Catalysed by formate dehydrogenase iron-sulfur subunit: fdxH (4362423_00885); formate dehydrogenase subunit gamma: fdxI (4362423_00886).
D-Gluconic acid => 6-Phospho-D-gluconate. ATP + D-Gluconic acid <=> ADP + 6-Phospho-D-gluconate (R01737, EC 2.7.1.12). Catalysed by gluconokinase: idnK (4362423_01088).
D-Glucono-1,5-lactone => D-Gluconic acid. D-Glucono-1,5-lactone + H2O <=> D-Gluconic acid (R01519, EC 3.1.1.17). Catalysed by gluconolactonase: gnl (4362423_01633).

Modules complete in this genome:
Serine biosynthesis, glycerate-3P => serine (M00020)
Cysteine biosynthesis, serine => cysteine (M00021)
Citrate cycle, first carbon oxidation, oxaloacetate => 2-oxoglutarate (M00010)
Citrate cycle, second carbon oxidation, 2-oxoglutarate => oxaloacetate (M00011)
Glycolysis, core module involving three-carbon compounds (M00002)
Pentose phosphate pathway (Pentose phosphate cycle) (M00004)
PRPP biosynthesis, ribose-5P => PRPP (M00005)
Pentose phosphate pathway, oxidative phase, glucose-6P => ribulose-5P (M00006)
Pentose phosphate pathway, non-oxidative phase, fructose-6P => ribose-5P (M00007)
Citrate cycle (TCA cycle, Krebs cycle) (M00009)
Phosphate acetyltransferase-acetate kinase pathway, acetyl-CoA => acetate (M00579)
CAM (Crassulacean acid metabolism), dark (M00168)
Pyruvate oxidation, pyruvate => acetyl-CoA (M00307)
